One subsystem of AGORA2 Escherichia coli EC4421, a genome-scale metabolic model of Escherichia coli EC4421, version 2.01: 3 reactions and 4 genes.

- p-Hydroxyphenylethanolamine ⇌ (4-hydroxyphenyl)acetaldehyde + Ammonium in the cytosol. Octopamine hydro-lyase (deaminating), encoded by ECEC4421_RS11080 or WP_000174589.1.
- FAD + H2O + trimethylamine → FADH2 + H+ + Trimethylamine N-oxide in the cytosol. NADH:trimethylamine-N-oxide oxidoreductase, irreversible, encoded by ECEC4421_RS19230 or ECEC4421_RS13435.
- 2 H+ + NADH + Trimethylamine N-oxide → H2O + NAD+ + trimethylamine in the cytosol. NADH:trimethylamine-N-oxide oxidorductase, irreversible, encoded by ECEC4421_RS19230 or ECEC4421_RS13435.

Genes: ECEC4421_RS19230, ECEC4421_RS13435, ECEC4421_RS11080, WP_000174589.1

Subsystem: Primary amine metabolism